# Metabolic pathways - Phaeobacter inhibens 2.10 (part 7 of 9)
KEGG pathway pgl01100
Organism: Phaeobacter inhibens 2.10 (Prokaryotes > Bacteria > Alphaproteobacteria > Phaeobacter)
Derived from the reference map by orthology, which does not show that the pathway is active here.

## Further reactions
* 2-Oxoglutarate <=> L-Glutamate. L-Glutamate + NAD+ + H2O <=> 2-Oxoglutarate + Ammonia + NADH + H+ (R00243, EC 1.4.1.3). Catalysed by glutamate dehydrogenase (NAD(P)+): gluD.
* (4R)-4-Hydroxy-2-oxoglutarate <=> L-erythro-4-Hydroxyglutamate. L-erythro-4-Hydroxyglutamate + 2-Oxoglutarate <=> (4R)-4-Hydroxy-2-oxoglutarate + L-Glutamate (R05052, EC 2.6.1.1). Catalysed by aspartate aminotransferase: aatA; aspartate aminotransferase: tyrB.
* L-erythro-4-Hydroxyglutamate <=> L-1-Pyrroline-3-hydroxy-5-carboxylate. L-1-Pyrroline-3-hydroxy-5-carboxylate + NAD+ + 2 H2O <=> L-erythro-4-Hydroxyglutamate + NADH + H+ (R04444, EC 1.2.1.88). Catalysed by RHH-type transcriptional regulator, proline utilization regulon repressor / proline dehydrogenase / delta 1-pyrroline-5-carboxylate dehydrogenase: putA.
* L-erythro-4-Hydroxyglutamate <=> L-1-Pyrroline-3-hydroxy-5-carboxylate. L-1-Pyrroline-3-hydroxy-5-carboxylate + NADP+ + 2 H2O <=> L-erythro-4-Hydroxyglutamate + NADPH + H+ (R04445, EC 1.2.1.88). Catalysed by RHH-type transcriptional regulator, proline utilization regulon repressor / proline dehydrogenase / delta 1-pyrroline-5-carboxylate dehydrogenase: putA.
* L-erythro-4-Hydroxyglutamate <=> L-4-Hydroxyglutamate semialdehyde. L-erythro-4-Hydroxyglutamate + NADH + H+ <=> L-4-Hydroxyglutamate semialdehyde + NAD+ + H2O (R05051, EC 1.2.1.88). Catalysed by RHH-type transcriptional regulator, proline utilization regulon repressor / proline dehydrogenase / delta 1-pyrroline-5-carboxylate dehydrogenase: putA.
* (4R)-4-Hydroxy-2-oxoglutarate <=> L-erythro-4-Hydroxyglutamate. D-Aspartate + (4R)-4-Hydroxy-2-oxoglutarate <=> Oxaloacetate + L-erythro-4-Hydroxyglutamate (R05053, EC 2.6.1.21). Catalysed by D-alanine transaminase: dat (PGA2_c28350).
* Glyoxylate <=> Glycolate. Glycolate + Acceptor <=> Glyoxylate + Reduced acceptor (R00476, EC 1.1.99.14). Catalysed by glycolate dehydrogenase FAD-linked subunit: glcD; glycolate dehydrogenase FAD-binding subunit: glcE; glycolate dehydrogenase iron-sulfur subunit: glcF.
* L-Serine + Glyoxylate <=> Glycine + Hydroxypyruvate. L-Serine + Pyruvate <=> Hydroxypyruvate + L-Alanine (R00585, EC 2.6.1.51). Catalysed by alanine-glyoxylate transaminase / serine-glyoxylate transaminase / serine-pyruvate transaminase: PGA2_c21960.
* Hydroxypyruvate <=> 2-Hydroxy-3-oxopropanoate (R01394, EC 5.3.1.22). Catalysed by hydroxypyruvate isomerase: ygbM (PGA2_c00900).
* Glycine <=> L-2-Amino-3-oxobutanoic acid. Acetyl-CoA + Glycine <=> CoA + L-2-Amino-3-oxobutanoic acid (R00371, EC 2.3.1.29). Catalysed by glycine C-acetyltransferase: kbl (PGA2_c32540).
* Glycine <=> L-Threonine. L-Threonine <=> Glycine + Acetaldehyde (R00751, EC 4.1.2.48). Catalysed by threonine aldolase: ltaE1 (PGA2_c23010), ltaE2 (PGA2_c23480), ltaE3 (PGA2_c23490), ltaA (PGA2_c23500).
* L-Threonine <=> L-2-Amino-3-oxobutanoic acid. L-Threonine + NAD+ <=> L-2-Amino-3-oxobutanoic acid + NADH + H+ (R01465, EC 1.1.1.103). Catalysed by threonine 3-dehydrogenase: tdh (PGA2_c32530).
* Pyruvate <=> (S)-Lactate. (S)-Lactate + 2 Ferricytochrome c <=> Pyruvate + 2 Ferrocytochrome c + 2 H+ (R00196, EC 1.1.2.3). Catalysed by L-lactate dehydrogenase (cytochrome): lldD1 (PGA2_c04470), lldD2 (PGA2_c09320).
* Acetate <=> Acetyl adenylate. ATP + Acetate <=> Diphosphate + Acetyl adenylate (R00316, EC 6.2.1.1). Catalysed by acetyl-CoA synthetase: acsA, acs.
* Acetyl adenylate <=> Acetyl-CoA. Acetyl adenylate + CoA <=> AMP + Acetyl-CoA (R00236, EC 6.2.1.1). Catalysed by acetyl-CoA synthetase: acsA, acs.
* Acetaldehyde <=> Acetate. Acetaldehyde + NAD+ + H2O <=> Acetate + NADH + H+ (R00710, EC 1.2.1.3). Catalysed by aldehyde dehydrogenase (NAD+): betB, PGA2_239p1560, PGA2_95p210, PGA2_c00580, PGA2_c31070, PGA2_c31290.
* Methylphosphonate <=> alpha-D-Ribose 1-methylphosphonate 5-triphosphate. ATP + Methylphosphonate <=> alpha-D-Ribose 1-methylphosphonate 5-triphosphate + Adenine (R10185, EC 2.7.8.37). Catalysed by alpha-D-ribose 1-methylphosphonate 5-triphosphate synthase subunit PhnL: phnL (PGA2_c03840); alpha-D-ribose 1-methylphosphonate 5-triphosphate synthase subunit PhnI: phnI (PGA2_c03810); alpha-D-ribose 1-methylphosphonate 5-triphosphate synthase subunit PhnH: phnH (PGA2_c03800); alpha-D-ribose 1-methylphosphonate 5-triphosphate synthase subunit PhnG: phnG (PGA2_c03790).
* alpha-D-Ribose 1-methylphosphonate 5-triphosphate <=> alpha-D-Ribose 1-methylphosphonate 5-phosphate. alpha-D-Ribose 1-methylphosphonate 5-triphosphate + H2O <=> alpha-D-Ribose 1-methylphosphonate 5-phosphate + Diphosphate (R10186, EC 3.6.1.63). Catalysed by alpha-D-ribose 1-methylphosphonate 5-triphosphate diphosphatase: phnM (PGA2_c03870), PGA2_c22880.
* alpha-D-Ribose 1-methylphosphonate 5-phosphate <=> alpha-D-Ribose 1,2-cyclic phosphate 5-phosphate. alpha-D-Ribose 1-methylphosphonate 5-phosphate + S-Adenosyl-L-methionine + Reduced acceptor <=> alpha-D-Ribose 1,2-cyclic phosphate 5-phosphate + Methane + L-Methionine + 5'-Deoxyadenosine + Acceptor (R10204, EC 4.7.1.1). Catalysed by alpha-D-ribose 1-methylphosphonate 5-phosphate C-P lyase: phnJ (PGA2_c03820).
* alpha-D-Ribose 1,2-cyclic phosphate 5-phosphate <=> D-Ribose 1,5-bisphosphate. alpha-D-Ribose 1,2-cyclic phosphate 5-phosphate + H2O <=> D-Ribose 1,5-bisphosphate (R10205, EC 3.1.4.55). Catalysed by phosphoribosyl 1,2-cyclic phosphate phosphodiesterase: PGA2_c07760.
* D-Ribose 1,5-bisphosphate <=> 5-Phospho-alpha-D-ribose 1-diphosphate. D-Ribose 1,5-bisphosphate + ATP <=> 5-Phospho-alpha-D-ribose 1-diphosphate + ADP (R06836, EC 2.7.4.23). Catalysed by ribose 1,5-bisphosphokinase: phnN (PGA2_c03850).
* Pyruvate <=> (R)-Lactate. (R)-Lactate + 2 Ferricytochrome c <=> Pyruvate + 2 Ferrocytochrome c + 2 H+ (R00197, EC 1.1.2.4). Catalysed by D-lactate dehydrogenase (cytochrome): PGA2_c26240.
* Pyruvate <=> Acetyl-CoA. Pyruvate + CoA + NAD+ <=> Acetyl-CoA + CO2 + NADH + H+ (R00209, EC 1.2.1.104). Catalysed by pyruvate dehydrogenase E1 component subunit alpha: pdhA (PGA2_c17350); pyruvate dehydrogenase E1 component subunit beta: pdhB (PGA2_c17360); pyruvate dehydrogenase E1 component: PGA2_c16420; dihydrolipoyl dehydrogenase: lpdA, lpd, lpdA1; pyruvate dehydrogenase E2 component (dihydrolipoyllysine-residue acetyltransferase): pdhC (PGA2_c17370).
* Pyruvate <=> L-Cysteine. L-Cysteine + H2O <=> Hydrogen sulfide + Pyruvate + Ammonia (R00782, EC 4.4.1.13). Catalysed by cysteine-S-conjugate beta-lyase: patB.
* L-Cystine <=> Thiocysteine. L-Cystine + H2O <=> Pyruvate + Ammonia + Thiocysteine (R02408, EC 4.4.1.13). Catalysed by cysteine-S-conjugate beta-lyase: patB.
* L-Cysteate <=> 3-Sulfopyruvate. L-Cysteate + 2-Oxoglutarate <=> 3-Sulfopyruvate + L-Glutamate (R02433, EC 2.6.1.1). Catalysed by aspartate aminotransferase: aatA; aspartate aminotransferase: tyrB.
* Pyruvate <=> D-Alanine. D-Alanine + 2-Oxoglutarate <=> Pyruvate + D-Glutamate (R01148, EC 2.6.1.21). Catalysed by D-alanine transaminase: dat.
* D-Alanine <=> D-Alanyl-D-alanine. ATP + 2 D-Alanine <=> ADP + Orthophosphate + D-Alanyl-D-alanine (R01150, EC 6.3.2.4). Catalysed by D-alanine-D-alanine ligase: ddl (PGA2_c09550).
* D-Alanine <=> O-D-Alanyl-poly(ribitol phosphate). ATP + D-Alanine + Poly(ribitol phosphate) <=> AMP + Diphosphate + O-D-Alanyl-poly(ribitol phosphate) (R02718, EC 6.1.1.13). Catalysed by D-alanine--poly(phosphoribitol) ligase subunit 1: dltA1 (PGA2_c13660), dltA2 (PGA2_c13680).
* Pyruvate <=> D-Alanine. D-Amino acid + Pyruvate <=> 2-Oxo acid + D-Alanine (R01344, EC 2.6.1.21). Catalysed by D-alanine transaminase: dat.
* Pyruvate <=> Mercaptopyruvate. Mercaptopyruvate + Thioredoxin <=> Hydrogen sulfide + Pyruvate + Thioredoxin disulfide (R03105, EC 2.8.1.2). Catalysed by thiosulfate/3-mercaptopyruvate sulfurtransferase: PGA2_c27350.
* 3-Sulfinylpyruvate <=> 3-Sulfino-L-alanine. 3-Sulfino-L-alanine + 2-Oxoglutarate <=> 3-Sulfinylpyruvate + L-Glutamate (R02619, EC 2.6.1.1). Catalysed by aspartate aminotransferase: aatA; aspartate aminotransferase: tyrB.
* L-Cysteine + [Enzyme]-cysteine <=> [Enzyme]-S-sulfanylcysteine. [Enzyme]-cysteine + L-Cysteine <=> [Enzyme]-S-sulfanylcysteine + L-Alanine (R07460, EC 2.8.1.7). Catalysed by cysteine desulfurase: PGA2_c15250.
* Sulfoacetaldehyde <=> Acetyl phosphate. Sulfoacetaldehyde + Orthophosphate <=> Acetyl phosphate + Sulfite (R05651, EC 2.3.3.15). Catalysed by sulfoacetaldehyde acetyltransferase: xsc (PGA2_c26760).
* Taurine <=> Sulfoacetaldehyde. Taurine + Pyruvate <=> Sulfoacetaldehyde + L-Alanine (R05652, EC 2.6.1.77). Catalysed by taurine-pyruvate aminotransferase: tpa (PGA2_c26710).
* Mercaptopyruvate <=> L-Cysteine. L-Cysteine + 2-Oxoglutarate <=> Mercaptopyruvate + Glutamate (R00896, EC 2.6.1.1). Catalysed by aspartate aminotransferase: aatA; aspartate aminotransferase: tyrB.
* Phosphoenolpyruvate <=> Pyruvate. Nucleoside triphosphate + Pyruvate <=> NDP + Phosphoenolpyruvate (R02320, EC 2.7.1.40). Catalysed by pyruvate kinase: pykA.
* Oxaloacetate <=> L-Aspartate. L-Aspartate + H2O + Oxygen <=> Oxaloacetate + Ammonia + Hydrogen peroxide (R00357, EC 1.4.3.16). Catalysed by L-aspartate oxidase: nadB.
* Glyoxylate <=> Glycolate. Glycolate + NAD+ <=> Glyoxylate + NADH + H+ (R00717, EC 1.1.1.26). Catalysed by glyoxylate reductase: gyaR2.
* 2-Oxoglutarate <=> Succinyl-CoA. 2-Oxoglutarate + CoA + NAD+ <=> Succinyl-CoA + CO2 + NADH + H+ (R08549, EC 1.2.1.105). Catalysed by 2-oxoglutarate dehydrogenase E1 component: sucA; dihydrolipoyl dehydrogenase: lpdA, lpd, lpdA1; 2-oxoglutarate dehydrogenase E2 component (dihydrolipoamide succinyltransferase): sucB.
* D-Glutamate <=> D-Glutamine. D-Glutamine + H2O <=> D-Glutamate + Ammonia (R01579, EC 3.5.1.2). Catalysed by glutaminase: glsA; phosphoribosylformylglycinamidine synthase subunit PurQ / glutaminase: purQ.
* Long-chain acyl-[acyl-carrier protein] <=> 5'-Methylthioadenosine. Acyl-[acyl-carrier protein] + S-Adenosyl-L-methionine <=> Acyl-carrier protein + 5'-Methylthioadenosine + N-Acyl-L-homoserine lactone (R08940, EC 2.3.1.184). Catalysed by acyl homoserine lactone synthase: raiI (PGA2_c03440).
* Succinate semialdehyde <=> 2,4-Dihydroxyhept-2-enedioate. Succinate semialdehyde + Pyruvate <=> 2,4-Dihydroxyhept-2-enedioate (R01647, EC 4.1.2.52). Catalysed by 4-hydroxy-2-oxoheptanedioate aldolase: hpcH (PGA2_c01290).
* 2-Methylpropanoyl-CoA <=> 2-Methylprop-2-enoyl-CoA. 2-Methylpropanoyl-CoA + Acceptor <=> 2-Methylprop-2-enoyl-CoA + Reduced acceptor (R02661, EC 1.3.8.7). Catalysed by acyl-CoA dehydrogenase: PGA2_c05140, PGA2_c12050, PGA2_c13710, acdA3.
* 2-Methylprop-2-enoyl-CoA <=> (S)-3-Hydroxyisobutyryl-CoA. 2-Methylprop-2-enoyl-CoA + H2O <=> (S)-3-Hydroxyisobutyryl-CoA (R04224, EC 4.2.1.17). Catalysed by 3-hydroxyacyl-CoA dehydrogenase / enoyl-CoA hydratase / 3-hydroxybutyryl-CoA epimerase: fadJ.
* (S)-3-Hydroxyisobutyrate <=> (S)-Methylmalonate semialdehyde. (S)-3-Hydroxyisobutyrate + NAD+ <=> (S)-Methylmalonate semialdehyde + NADH + H+ (R05066, EC 1.1.1.31). Catalysed by 3-hydroxyisobutyrate dehydrogenase: PGA2_c06680, mmsB (PGA2_c17160).
* (S)-Methylmalonate semialdehyde <=> Propanoyl-CoA. (S)-Methylmalonate semialdehyde + CoA + NAD+ <=> Propanoyl-CoA + CO2 + NADH + H+ (R00935, EC 1.2.1.27). Catalysed by malonate-semialdehyde dehydrogenase (acetylating) / methylmalonate-semialdehyde dehydrogenase: mmsA.
* (S)-Methylmalonate semialdehyde <=> Methylmalonate. (S)-Methylmalonate semialdehyde + NAD+ + H2O <=> Methylmalonate + NADH + H+ (R03869, EC 1.2.1.3). Catalysed by aldehyde dehydrogenase (NAD+): betB, PGA2_239p1560, PGA2_95p210, PGA2_c00580, PGA2_c31070, PGA2_c31290.
* Phenylpyruvate <=> 2-Hydroxyphenylacetate. Phenylpyruvate + Oxygen <=> 2-Hydroxyphenylacetate + CO2 (R01372, EC 1.13.11.27). Catalysed by 4-hydroxyphenylpyruvate dioxygenase: hpd.
* D-Phenylalanine <=> Phenylpyruvate. D-Phenylalanine + 2-Oxoglutarate <=> Phenylpyruvate + D-Glutamate (R01582, EC 2.6.1.21). Catalysed by D-alanine transaminase: dat.
* 2-Phenylacetamide <=> Phenylacetic acid. 2-Phenylacetamide + H2O <=> Phenylacetic acid + Ammonia (R02540, EC 3.5.1.4). Catalysed by amidase: PGA2_c11890, PGA2_c19150.
* 3-Fumarylpyruvate <=> Fumarate + Pyruvate. 3-Fumarylpyruvate + H2O <=> Fumarate + Pyruvate (R01085, EC 3.7.1.20). Catalysed by fumarylpyruvate hydrolase: PGA2_c32140.
* L-Phenylalanine <=> 2-Phenylacetamide. L-Phenylalanine + Oxygen <=> 2-Phenylacetamide + CO2 (R00698, EC 1.11.1.21). Catalysed by catalase-peroxidase: katG (PGA2_95p050).
* L-Phenylalanine <=> Phenethylamine. L-Phenylalanine <=> Phenethylamine + CO2 (R00699, EC 4.1.1.28). Catalysed by aromatic-L-amino-acid/L-tryptophan decarboxylase: PGA2_c01300, PGA2_c20290.
* Mandelonitrile <=> Prunasin. Prunasin + H2O <=> Mandelonitrile + D-Glucose (R02558, EC 3.2.1.21). Catalysed by beta-glucosidase: bglA (PGA2_c07620).
* Prunasin <=> Amygdalin. Prunasin + D-Glucose <=> Amygdalin + H2O (R02985, EC 3.2.1.21). Catalysed by beta-glucosidase: bglA.
* Quercetin <=> Isoquercitrin. Isoquercitrin + H2O <=> Quercetin + beta-D-Glucose (R13065, EC 3.2.1.21). Catalysed by beta-glucosidase: bglA.
* 4-Coumaryl alcohol <=> p-Hydroxyphenyl lignin (R04007, EC 1.11.1.21). Catalysed by catalase-peroxidase: katG.
* Coniferyl alcohol <=> Guaiacyl lignin (R02596, EC 1.11.1.21). Catalysed by catalase-peroxidase: katG.
* Sinapyl alcohol <=> Syringyl lignin (R03919, EC 1.11.1.21). Catalysed by catalase-peroxidase: katG.
* Itaconate <=> Itaconyl-CoA. ATP + Itaconate + CoA <=> ADP + Orthophosphate + Itaconyl-CoA (R02404, EC 6.2.1.5). Catalysed by succinyl-CoA synthetase alpha subunit: sucD; succinyl-CoA synthetase beta subunit: sucC.
* 2-Deoxy-5-keto-D-gluconic acid 6-phosphate <=> 2-Deoxy-5-keto-D-gluconic acid. 2-Deoxy-5-keto-D-gluconic acid + ATP <=> 2-Deoxy-5-keto-D-gluconic acid 6-phosphate + ADP (R05661, EC 2.7.1.92). Catalysed by 5-dehydro-2-deoxygluconokinase: PGA2_c06740.
* GTP <=> GMP. GTP + H2O <=> GMP + Diphosphate (R00426, EC 3.6.1.9). Catalysed by nucleoside triphosphate diphosphatase: mazG.
* GTP <=> Guanosine 3'-diphosphate 5'-triphosphate. ATP + GTP <=> AMP + Guanosine 3'-diphosphate 5'-triphosphate (R00429, EC 2.7.6.5). Catalysed by GTP diphosphokinase / guanosine-3',5'-bis(diphosphate) 3'-diphosphatase: spoT (PGA2_c29880).
* Guanosine 3'-diphosphate 5'-triphosphate <=> Guanosine 3',5'-bis(diphosphate). Guanosine 3'-diphosphate 5'-triphosphate + H2O <=> Guanosine 3',5'-bis(diphosphate) + Orthophosphate (R03409, EC 3.6.1.11, 3.6.1.40). Catalysed by exopolyphosphatase / guanosine-5'-triphosphate,3'-diphosphate pyrophosphatase: PGA2_c15910, PGA2_c20400.
* Guanosine 3',5'-bis(diphosphate) <=> GDP. Guanosine 3',5'-bis(diphosphate) + H2O <=> GDP + Diphosphate (R00336, EC 3.1.7.2). Catalysed by GTP diphosphokinase / guanosine-3',5'-bis(diphosphate) 3'-diphosphatase: spoT.
* GDP <=> GTP. GTP + Pyruvate <=> GDP + Phosphoenolpyruvate (R00430, EC 2.7.1.40). Catalysed by pyruvate kinase: pykA.
* GTP <=> 3',5'-Cyclic GMP. GTP <=> 3',5'-Cyclic GMP + Diphosphate (R00434, EC 4.6.1.1). Catalysed by adenylate cyclase: PGA2_c16450, PGA2_c30400, PGA2_c30990, PGA2_c31820, PGA2_c31880.
* Guanine <=> GMP. GMP + Diphosphate <=> Guanine + 5-Phospho-alpha-D-ribose 1-diphosphate (R01229, EC 2.4.2.22, 2.4.2.8). Catalysed by hypoxanthine phosphoribosyltransferase: hpt (PGA2_c14600); xanthine phosphoribosyltransferase: gpt (PGA2_c16650).
* Xanthine <=> Xanthosine 5'-phosphate. Xanthosine 5'-phosphate + Diphosphate <=> Xanthine + 5-Phospho-alpha-D-ribose 1-diphosphate (R02142, EC 2.4.2.22, 2.4.2.8). Catalysed by hypoxanthine phosphoribosyltransferase: hpt; xanthine phosphoribosyltransferase: gpt.
* Xanthosine 5'-phosphate <=> Xanthosine. Xanthosine 5'-phosphate + H2O <=> Xanthosine + Orthophosphate (R02719, EC 3.1.3.5). Catalysed by 5'/3'-nucleotidase: surE; 5'-nucleotidase / UDP-sugar diphosphatase: PGA2_c12160.
* Xanthosine <=> Xanthine. Xanthosine + Orthophosphate <=> Xanthine + alpha-D-Ribose 1-phosphate (R02297, EC 2.4.2.1). Catalysed by purine-nucleoside phosphorylase: deoD.
* dGTP <=> dGMP. dGTP + H2O <=> dGMP + Diphosphate (R01855, EC 3.6.1.-). Catalysed by XTP/dITP diphosphohydrolase: rdgB (PGA2_c33250).
* dGTP <=> Deoxyguanosine. dGTP + H2O <=> Deoxyguanosine + Triphosphate (R01856, EC 3.1.5.1). Catalysed by dGTPase: PGA2_c10960.
* Deoxyguanosine <=> dGMP. dGMP + H2O <=> Deoxyguanosine + Orthophosphate (R01968, EC 3.1.3.5, 3.1.3.89). Catalysed by 5'/3'-nucleotidase: surE; 5'-nucleotidase: PGA2_c33600; 5'-nucleotidase / UDP-sugar diphosphatase: PGA2_c12160.
* Deoxyguanosine <=> Guanine. Deoxyguanosine + Orthophosphate <=> Guanine + 2-Deoxy-D-ribose 1-phosphate (R01969, EC 2.4.2.1). Catalysed by purine-nucleoside phosphorylase: deoD.
* Dihydrofolate <=> Folate. Dihydrofolate + NAD+ <=> Folate + NADH + H+ (R02235, EC 1.5.1.3). Catalysed by dihydrofolate reductase: folA.
* Folate <=> Tetrahydrofolate. Tetrahydrofolate + 2 NAD+ <=> Folate + 2 NADH + 2 H+ (R00937, EC 1.5.1.3). Catalysed by dihydrofolate reductase: folA.
* Folinic acid <=> 5,10-Methenyltetrahydrofolate. ATP + Folinic acid + H+ <=> ADP + Orthophosphate + 5,10-Methenyltetrahydrofolate (R02301, EC 6.3.3.2). Catalysed by 5-formyltetrahydrofolate cyclo-ligase: PGA2_c20740.
* Tetrahydrofolate <=> 10-Formyltetrahydrofolate. L-Methionyl-tRNA + 10-Formyltetrahydrofolate <=> Tetrahydrofolate + N-Formylmethionyl-tRNA (R03940, EC 2.1.2.9). Catalysed by methionyl-tRNA formyltransferase: fmt (PGA2_c29990).
* Tetrahydrofolate <=> 5,10-Methenyltetrahydrofolate. 5'-Phosphoribosylglycinamide + 5,10-Methenyltetrahydrofolate + H2O <=> 5'-Phosphoribosyl-N-formylglycinamide + Tetrahydrofolate (R04326, EC 2.1.2.2). Catalysed by phosphoribosylglycinamide formyltransferase 1: purN.
* Folate <=> Tetrahydrofolate. Tetrahydrofolate + 2 NADP+ <=> Folate + 2 NADPH + 2 H+ (R00940, EC 1.5.1.3). Catalysed by dihydrofolate reductase: folA.
* Dihydrofolate <=> Folate. Dihydrofolate + NADP+ <=> Folate + NADPH + H+ (R02236, EC 1.5.1.3). Catalysed by dihydrofolate reductase: folA.
* L-Methionine <=> Methanethiol. O-Acetyl-L-homoserine + Methanethiol <=> L-Methionine + Acetate (R00651, EC 2.5.1.49). Catalysed by O-acetylhomoserine (thiol)-lyase: PGA2_c07150.
* Methanethiol <=> Hydrogen sulfide. Methanethiol + Oxygen + H2O <=> Hydrogen sulfide + Formaldehyde + Hydrogen peroxide (R01851, EC 1.8.3.4). Catalysed by methanethiol oxidase: PGA2_c06660.
* Thiosulfate <=> Sulfite. Thiosulfate + Cyanide ion <=> Sulfite + Thiocyanate (R01931, EC 2.8.1.1). Catalysed by thiosulfate/3-mercaptopyruvate sulfurtransferase: PGA2_c27350.
* AMP <=> Adenine. AMP + H2O <=> Adenine + D-Ribose 5-phosphate (R00182, EC 3.2.2.4). Catalysed by AMP nucleosidase: amn (PGA2_c32460).
* Adenosine <=> Adenine. Adenosine + Orthophosphate <=> Adenine + alpha-D-Ribose 1-phosphate (R01561, EC 2.4.2.1). Catalysed by purine-nucleoside phosphorylase: deoD; purine-nucleoside/S-methyl-5'-thioadenosine phosphorylase / adenosine deaminase: PGA2_c22750.
* AMP <=> Adenine. AMP + Diphosphate <=> Adenine + 5-Phospho-alpha-D-ribose 1-diphosphate (R00190, EC 2.4.2.7). Catalysed by adenine phosphoribosyltransferase: apt (PGA2_c05930).
* ATP <=> AMP. ATP + H2O <=> AMP + Diphosphate (R00087, EC 3.6.1.9). Catalysed by nucleoside triphosphate diphosphatase: mazG.
* ATP <=> 3',5'-Cyclic AMP. ATP <=> 3',5'-Cyclic AMP + Diphosphate (R00089, EC 4.6.1.1). Catalysed by adenylate cyclase: PGA2_c16450, PGA2_c30400, PGA2_c30990, PGA2_c31820, PGA2_c31880.
* dATP <=> dADP. dATP + Pyruvate <=> dADP + Phosphoenolpyruvate (R01138, EC 2.7.1.40). Catalysed by pyruvate kinase: pykA.
* dADP <=> dAMP. ATP + dAMP <=> ADP + dADP (R01547, EC 2.7.4.3). Catalysed by adenylate kinase: adk1, adk2.
* dAMP <=> Deoxyadenosine. dAMP + H2O <=> Deoxyadenosine + Orthophosphate (R02088, EC 3.1.3.5, 3.1.3.89). Catalysed by 5'/3'-nucleotidase: surE; 5'-nucleotidase: PGA2_c33600; 5'-nucleotidase / UDP-sugar diphosphatase: PGA2_c12160.
* Deoxyadenosine <=> Adenine. Deoxyadenosine + Orthophosphate <=> Adenine + 2-Deoxy-D-ribose 1-phosphate (R02557, EC 2.4.2.1). Catalysed by purine-nucleoside phosphorylase: deoD.
* Sulfite <=> Sulfate. Sulfite + Quinone + H2O <=> Sulfate + Hydroquinone (R11487, EC 1.8.5.6). Catalysed by sulfite dehydrogenase (quinone) subunit SoeA: PGA2_c26810; sulfite dehydrogenase (quinone) subunit SoeB: PGA2_c26820; sulfite dehydrogenase (quinone) subunit SoeC: PGA2_c26830.
* Methanesulfonic acid <=> Sulfite. Methanesulfonic acid + Reduced FMN + Oxygen <=> FMN + Sulfite + H2O + Formaldehyde (R10206, EC 1.14.14.34, 1.14.14.5). Catalysed by alkanesulfonate monooxygenase: PGA2_c13700.
* L-Methionine <=> Methanethiol. L-Methionine + H2O <=> Methanethiol + Ammonia + 2-Oxobutanoate (R00654, EC 4.4.1.11). Catalysed by methionine-gamma-lyase: mdeA (PGA2_c16430).
* L-Methionine <=> L-Methionine S-oxide. L-Methionine + Thioredoxin disulfide + H2O <=> L-Methionine S-oxide + Thioredoxin (R02025, EC 1.8.4.14). Catalysed by L-methionine (R)-S-oxide reductase: PGA2_c31440.
* Cob(I)yrinate a,c diamide <=> Adenosyl cobyrinate a,c diamide. Cob(I)yrinate a,c diamide + ATP <=> Adenosyl cobyrinate a,c diamide + Triphosphate (R05220, EC 2.5.1.17). Catalysed by cob(I)alamin adenosyltransferase: PGA2_c29630; cob(I)alamin adenosyltransferase: cobO.
* 1-(5'-Phosphoribosyl)-5-amino-4-imidazolecarboxamide <=> 5-Amino-4-imidazolecarboxyamide. 1-(5'-Phosphoribosyl)-5-amino-4-imidazolecarboxamide + Diphosphate <=> 5-Amino-4-imidazolecarboxyamide + 5-Phospho-alpha-D-ribose 1-diphosphate (R04378, EC 2.4.2.7). Catalysed by adenine phosphoribosyltransferase: apt.
* Hypoxanthine <=> Adenine. Adenine + H2O <=> Hypoxanthine + Ammonia (R01244, EC 3.5.4.2). Catalysed by adenine deaminase: ade (PGA2_c32450).
* Hypoxanthine <=> Deoxyinosine. Deoxyinosine + Orthophosphate <=> Hypoxanthine + 2-Deoxy-D-ribose 1-phosphate (R02748, EC 2.4.2.1). Catalysed by purine-nucleoside phosphorylase: deoD.
* IMP <=> Hypoxanthine. IMP + Diphosphate <=> Hypoxanthine + 5-Phospho-alpha-D-ribose 1-diphosphate (R01132, EC 2.4.2.8). Catalysed by hypoxanthine phosphoribosyltransferase: hpt.
* Dimethylallyl diphosphate <=> tRNA containing 6-isopentenyladenosine. Dimethylallyl diphosphate + tRNA adenine <=> Diphosphate + tRNA containing 6-isopentenyladenosine (R01122, EC 2.5.1.75). Catalysed by tRNA dimethylallyltransferase: miaA (PGA2_c14100).
* 3-Methyl-2-oxobutanoic acid <=> L-Valine. L-Valine + H2O + NAD+ <=> 3-Methyl-2-oxobutanoic acid + Ammonia + NADH + H+ (R01434, EC 1.4.1.9). Catalysed by leucine dehydrogenase: ldh (PGA2_c19340).
* 3-Methyl-2-oxobutanoic acid <=> [Dihydrolipoyllysine-residue (2-methylpropanoyl)transferase] S-(2-methylpropanoyl)dihydrolipoyllysine. 3-Methyl-2-oxobutanoic acid + Enzyme N6-(lipoyl)lysine <=> [Dihydrolipoyllysine-residue (2-methylpropanoyl)transferase] S-(2-methylpropanoyl)dihydrolipoyllysine + CO2 (R01701, EC 1.2.4.4). Catalysed by 2-oxoisovalerate dehydrogenase E1 component: PGA2_c31900.
* 2-Oxobutanoate <=> 2-(alpha-Hydroxypropyl)thiamine diphosphate. 2-Oxobutanoate + Thiamin diphosphate <=> 2-(alpha-Hydroxypropyl)thiamine diphosphate + CO2 (R10996, EC 1.2.4.4). Catalysed by 2-oxoisovalerate dehydrogenase E1 component: PGA2_c31900.
* 2-(alpha-Hydroxypropyl)thiamine diphosphate <=> Enzyme N6-(S-propyldihydrolipoyl)lysine. 2-(alpha-Hydroxypropyl)thiamine diphosphate + Enzyme N6-(lipoyl)lysine <=> Enzyme N6-(S-propyldihydrolipoyl)lysine + Thiamin diphosphate (R10997, EC 1.2.4.4). Catalysed by 2-oxoisovalerate dehydrogenase E1 component: PGA2_c31900.
* (S)-3-Methyl-2-oxopentanoic acid <=> L-Isoleucine. L-Isoleucine + NAD+ + H2O <=> (S)-3-Methyl-2-oxopentanoic acid + Ammonia + NADH + H+ (R02196, EC 1.4.1.9). Catalysed by leucine dehydrogenase: ldh.
* (S)-3-Methyl-2-oxopentanoic acid <=> [Dihydrolipoyllysine-residue (2-methylpropanoyl)transferase] S-(2-methylbutanoyl)dihydrolipoyllysine. (S)-3-Methyl-2-oxopentanoic acid + Enzyme N6-(lipoyl)lysine <=> [Dihydrolipoyllysine-residue (2-methylpropanoyl)transferase] S-(2-methylbutanoyl)dihydrolipoyllysine + CO2 (R04225, EC 1.2.4.4). Catalysed by 2-oxoisovalerate dehydrogenase E1 component: PGA2_c31900.
* alpha-D-Glucose <=> D-Fructose (R00878, EC 5.3.1.5). Catalysed by xylose isomerase: xylA (PGA2_c13900).
* D-Fructose <=> D-Fructose 6-phosphate. ATP + D-Fructose <=> ADP + D-Fructose 6-phosphate (R00760, EC 2.7.1.4). Catalysed by fructokinase: frk (PGA2_c26020).
* D-Fructose 1-phosphate <=> Glycerone phosphate. D-Fructose 1-phosphate <=> Glycerone phosphate + D-Glyceraldehyde (R02568, EC 4.1.2.13). Catalysed by fructose-bisphosphate aldolase, class I: fda; fructose-bisphosphate aldolase, class II: PGA2_c06720.
* D-Mannose <=> D-Mannose 6-phosphate. Protein N(pi)-phospho-L-histidine + D-Mannose <=> Protein histidine + D-Mannose 6-phosphate (R02630, EC 2.7.1.191). Catalysed by mannose PTS system EIIA component: PGA2_c29700.
* alpha-D-Glucose <=> beta-D-Glucose (R01602, EC 5.1.3.3). Catalysed by aldose 1-epimerase: PGA2_239p0390.
* beta-D-Glucose <=> beta-D-Glucose 6-phosphate. ATP + beta-D-Glucose <=> ADP + beta-D-Glucose 6-phosphate (R01600, EC 2.7.1.2). Catalysed by glucokinase: glk.
* CTP <=> CMP. CTP + H2O <=> CMP + Diphosphate (R00515, EC 3.6.1.9, 3.6.1.-). Catalysed by nucleoside triphosphate diphosphatase: mazG; nucleoside triphosphate pyrophosphatase: PGA2_c01560, PGA2_c33340.
* CMP <=> Cytidine. CMP + H2O <=> Cytidine + Orthophosphate (R00511, EC 3.1.3.5). Catalysed by 5'/3'-nucleotidase: surE; 5'-nucleotidase / UDP-sugar diphosphatase: PGA2_c12160.
* Cytidine <=> Uridine. Cytidine + H2O <=> Uridine + Ammonia (R01878, EC 3.5.4.5). Catalysed by cytidine deaminase: cdd (PGA2_c11930).
* Uracil <=> Cytosine. Cytosine + H2O <=> Uracil + Ammonia (R00974, EC 3.5.4.1). Catalysed by cytosine/creatinine deaminase: codA (PGA2_c24980).
* Uracil <=> Pseudouridine 5'-phosphate. Uracil + D-Ribose 5-phosphate <=> Pseudouridine 5'-phosphate + H2O (R01055, EC 4.2.1.70). Catalysed by pseudouridylate synthase: PGA2_c14940.
* CDP <=> CMP. ATP + CMP <=> ADP + CDP (R00512, EC 2.7.4.25). Catalysed by CMP/dCMP kinase: cmk (PGA2_c04370).
* dCTP <=> dUTP. dCTP + H2O <=> dUTP + Ammonia (R02325, EC 3.5.4.13). Catalysed by dCTP deaminase: PGA2_c11040.
* dUDP <=> dUMP. ATP + dUMP <=> ADP + dUDP (R02098, EC 2.7.4.9). Catalysed by dTMP kinase: PGA2_c07790.
* D-Lysine <=> 6-Amino-2-oxohexanoate. D-Lysine + 2-Oxo acid <=> 6-Amino-2-oxohexanoate + D-Amino acid (R02851, EC 2.6.1.21). Catalysed by D-alanine transaminase: dat.
* D-Serine <=> Pyruvate. D-Serine <=> Pyruvate + Ammonia (R00221, EC 4.3.1.18). Catalysed by D-serine dehydratase: dsdA (PGA2_c23460).
* L-Serine <=> Dehydroalanine. L-Serine <=> Dehydroalanine + H2O (R00590, EC 4.3.1.17). Catalysed by L-serine dehydratase: tdcG.
* L-Serine <=> 5,10-Methylenetetrahydromethanopterin. L-Serine + 5,6,7,8-Tetrahydromethanopterin <=> 5,10-Methylenetetrahydromethanopterin + Glycine + H2O (R09099, EC 2.1.2.1). Catalysed by glycine hydroxymethyltransferase: glyA, PGA2_c22590.
* N-Acetyl-D-glucosamine <=> N-Acetyl-alpha-D-glucosamine 1-phosphate. N-Acetyl-D-glucosamine + ATP <=> N-Acetyl-alpha-D-glucosamine 1-phosphate + ADP (R08968, EC 2.7.1.162, 2.7.1.-). Catalysed by N-acetylmuramate 1-kinase: PGA2_c33540.
* Chitobiose <=> N-Acetyl-D-glucosamine. Chitobiose + H2O <=> 2 N-Acetyl-D-glucosamine (R00022, EC 3.2.1.52). Catalysed by beta-N-acetylhexosaminidase: PGA2_c11000.
* Uroporphyrinogen I <=> Coproporphyrinogen I. Uroporphyrinogen I <=> Coproporphyrinogen I + 4 CO2 (R04972, EC 4.1.1.37). Catalysed by uroporphyrinogen decarboxylase: hemE.
* Heme <=> Heme O. Heme + H2O + trans,trans-Farnesyl diphosphate <=> Heme O + Diphosphate (R07411, EC 2.5.1.141). Catalysed by heme o synthase: ctaB (PGA2_c05820).
* Heme O <=> Heme A. Heme O + H2O + 2 Acceptor <=> Heme A + 2 Reduced acceptor (R07412, EC 1.17.99.9). Catalysed by heme a synthase: ctaA (PGA2_c15000).
* Hydroxyproline <=> L-1-Pyrroline-3-hydroxy-5-carboxylate. Hydroxyproline + NAD+ <=> L-1-Pyrroline-3-hydroxy-5-carboxylate + NADH + H+ (R03291, EC 1.5.1.2). Catalysed by pyrroline-5-carboxylate reductase: proC1, proC2.
* Hydroxyproline <=> L-1-Pyrroline-3-hydroxy-5-carboxylate. Hydroxyproline + NADP+ <=> L-1-Pyrroline-3-hydroxy-5-carboxylate + NADPH + H+ (R03293, EC 1.5.1.2). Catalysed by pyrroline-5-carboxylate reductase: proC1, proC2.
